A KEGG organism pathway
Organism: Mycobacterium sp. KMS (Prokaryotes > Bacteria > Actinomycetota > Mycobacterium)
Genes are placed on KEGG's reference pathway by orthology. The organism may not use every step.

Reactions:
di-trans,poly-cis-Undecaprenyl diphosphate => di-trans,poly-cis-Undecaprenyl phosphate. di-trans,poly-cis-Undecaprenyl diphosphate + H2O <=> di-trans,poly-cis-Undecaprenyl phosphate + Orthophosphate (R05627, EC 3.6.1.27). Catalysed by undecaprenyl-diphosphatase: Mkms_3220.
UDP-N-acetyl-D-glucosamine + di-trans,poly-cis-Undecaprenyl phosphate => N-Acetyl-alpha-D-glucosaminyl-diphospho-ditrans,octacis-undecaprenol. UDP-N-acetyl-D-glucosamine + di-trans,poly-cis-Undecaprenyl phosphate <=> N-Acetyl-alpha-D-glucosaminyl-diphospho-ditrans,octacis-undecaprenol + UMP (R12859, EC 2.7.8.33). Catalysed by UDP-GlcNAc:undecaprenyl-phosphate/decaprenyl-phosphate GlcNAc-1-phosphate transferase: Mkms_3958.

This pathway is Teichoic acid biosynthesis - Mycobacterium sp. KMS.
KEGG pathway mkm00552
Class: Metabolism > Glycan biosynthesis and metabolism
